One subsystem of SRR9275399.asm1 (Gibbons-Lab/2021_microbiome_course_data), a genome-scale metabolic model of an organism or community that the file does not name: 3 reactions and 2 genes.
The model file names no subsystems; reactions are grouped by the subsystem or pathway that their identifiers have in BiGG, VMH, KEGG or MetaCyc, so a group may be only a fragment of its pathway.

- 2-Oxoglutarate + Beta-Alanine ⇌ L-Glutamate + Malonate semialdehyde in the cytosol. 3-Aminopropanoate 2-oxoglutarate aminotransferase, no gene assigned.
- L-Aspartate + H+ → L-Alanine + CO2 in the cytosol. Aspartate 4-decarboxylase (EC 4.1.1.12), encoded by k79_210_102.
- Pyruvate + L-Serine → L-Alanine + Hydroxypyruvate in the cytosol. Serine-pyruvate aminotransferase (EC 2.6.1.51), encoded by k79_91_9.

Subsystem: Alanine, aspartate and glutamate metabolism